One subsystem of gapseq_com (YunliEricHsieh/IMIC), a genome-scale metabolic model of an organism or community that the file does not name: 40 reactions and 48 genes.
The model file names no subsystems; reactions are grouped by the subsystem or pathway that their identifiers have in BiGG, VMH, KEGG or MetaCyc, so a group may be only a fragment of its pathway.

reaction | equation | compartment | EC | gene rule | PMID
Isocitrate:NADP+ oxidoreductase (decarboxylating) | NADP-c0 + Isocitrate-c0 -> CO2-c0 + 2-Oxoglutarate-c0 + NADPH-c0 | c 8 | - | HLX50_07105 or HLX50_07185 or HLX50_07970 or HLX50_16125 or HLX50_19530 or HLX50_20155 or HLX50_22685 or HLX50_23205 | -
alpha-ketoglutarate decarboxylase | CO2-c0 + Succinatesemialdehyde-thiamindiphosphateanion-c0 -> H+-c0 + 2-Oxoglutarate-c0 + TPP-c0 | c 8 | - | HLX50_21900 | -
oxalosuccinate carboxy-lyase (2-oxoglutarate-forming) | H+-c0 + Oxalosuccinate-c0 -> CO2-c0 + 2-Oxoglutarate-c0 | c 8 | - | HLX50_06800 | -
2-Oxoglutarate carboxy-lyase | H+-c0 + 2-Oxoglutarate-c0 -> CO2-c0 + 4-Oxobutanoate-c0 | c 8 | - | HLX50_19220 | -
Succinate-semialdehyde:NADP+ oxidoreductase | 4-Oxobutanoate-c0 + NADP-c0 + H2O-c0 -> 2 H+-c0 + Succinate-c0 + NADPH-c0 | c 8 | - | HLX50_16500 | -
menaquinone biosynthesis protein-related | H+-c0 + 2-Oxoglutarate-c0 + Isochorismate-c0 -> CO2-c0 + Pyruvate-c0 + SHCHC-c0 | c 8 | - | HLX50_11265 | -
(S)-malate:NAD+ oxidoreductase | H+-c0 + NADH-c0 + Oxaloacetate-c0 -> L-Malate-c0 + NAD-c0 | c 8 | - | HLX50_10420 | -
(S)-malate:NAD+ oxidoreductase | L-Malate-c0 + NAD-c0 -> H+-c0 + NADH-c0 + Oxaloacetate-c0 | c 8 | - | HLX50_22355 | -
Isocitrate:NADP+ oxidoreductase | H+-c0 + Oxalosuccinate-c0 + NADPH-c0 -> NADP-c0 + Isocitrate-c0 | c 8 | - | HLX50_04190 | -
Isocitrate:NADP+ oxidoreductase | NADP-c0 + Isocitrate-c0 -> H+-c0 + Oxalosuccinate-c0 + NADPH-c0 | c 8 | - | HLX50_21030 | -
Isocitrate:NADP+ oxidoreductase | H+-c0 + Oxalosuccinate-c0 + NADPH-c0 -> D-threo-Isocitric acid-c0 + NADP-c0 | c 8 | - | HLX50_04830 | -
Isocitrate:NADP+ oxidoreductase (decarboxylating) | D-threo-Isocitric acid-c0 + NADP-c0 -> CO2-c0 + 2-Oxoglutarate-c0 + NADPH-c0 | c 8 | - | HLX50_05380 | -
Isocitrate:NADP+ oxidoreductase | H+-c0 + Oxalosuccinate-c0 + NADPH-c0 -> D-erythro-Isocitric acid-c0 + NADP-c0 | c 8 | - | HLX50_05355 or HLX50_09775 or HLX50_19225 | -
Isocitrate:NADP+ oxidoreductase (decarboxylating) | D-erythro-Isocitric acid-c0 + NADP-c0 -> CO2-c0 + 2-Oxoglutarate-c0 + NADPH-c0 | c 8 | - | - | -
Isocitrate:NADP+ oxidoreductase | D-erythro-Isocitric acid-c0 + NADP-c0 -> H+-c0 + Oxalosuccinate-c0 + NADPH-c0 | c 8 | - | HLX50_09540 or HLX50_09810 | -
isocitrate hydro-lyase (cis-aconitate-forming) | D-erythro-Isocitric acid-c0 -> cis-Aconitate-c0 + H2O-c0 | c 8 | - | HLX50_09600 or HLX50_20965 | -
citrate hydro-lyase (cis-aconitate-forming) | cis-Aconitate-c0 + H2O-c0 -> Citrate-c0 | c 8 | - | HLX50_03500 | -
citrate hydroxymutase | Citrate-c0 -> Isocitrate-c0 | c 8 | - | - | -
isocitrate hydro-lyase (cis-aconitate-forming) | Isocitrate-c0 -> cis-Aconitate-c0 + H2O-c0 | c 8 | - | HLX50_10805 | -
isocitrate hydro-lyase (cis-aconitate-forming) | cis-Aconitate-c0 + H2O-c0 -> Isocitrate-c0 | c 8 | - | HLX50_21900 | -
citrate hydroxymutase | Isocitrate-c0 -> Citrate-c0 | c 8 | - | HLX50_18905 | -
citrate hydro-lyase (cis-aconitate-forming) | Citrate-c0 -> cis-Aconitate-c0 + H2O-c0 | c 8 | - | HLX50_01295 | -
isocitrate hydro-lyase (cis-aconitate-forming) | cis-Aconitate-c0 + H2O-c0 -> D-threo-Isocitric acid-c0 | c 8 | - | HLX50_09380 | -
Isocitrate:NADP+ oxidoreductase | D-threo-Isocitric acid-c0 + NADP-c0 -> H+-c0 + Oxalosuccinate-c0 + NADPH-c0 | c 8 | - | HLX50_00330 or HLX50_10095 | -
isocitrate hydro-lyase (cis-aconitate-forming) | D-threo-Isocitric acid-c0 -> cis-Aconitate-c0 + H2O-c0 | c 8 | - | HLX50_09540 or HLX50_09810 | -
isocitrate hydro-lyase (cis-aconitate-forming) | cis-Aconitate-c0 + H2O-c0 -> D-erythro-Isocitric acid-c0 | c 8 | - | - | -
citrate hydroxymutase | D-erythro-Isocitric acid-c0 -> Citrate-c0 | c 8 | - | - | -
citrate hydroxymutase | Citrate-c0 -> D-threo-Isocitric acid-c0 | c 8 | - | - | -
citrate hydroxymutase | D-threo-Isocitric acid-c0 -> Citrate-c0 | c 8 | - | HLX50_09710 | -
citrate hydroxymutase | Citrate-c0 -> D-erythro-Isocitric acid-c0 | c 8 | - | HLX50_09170 | -
acetyl-CoA:oxaloacetate C-acetyltransferase (thioester-hydrolysing) | Acetyl-CoA-c0 + Oxaloacetate-c0 + H2O-c0 -> H+-c0 + Citrate-c0 + CoA-c0 | c 8 | - | HLX50_19095 or HLX50_22650 | -
(S)-malate hydro-lyase (fumarate-forming) | Fumarate-c0 + H2O-c0 -> L-Malate-c0 | c 8 | - | HLX50_06920 | -
(S)-malate hydro-lyase (fumarate-forming) | L-Malate-c0 -> Fumarate-c0 + H2O-c0 | c 8 | - | HLX50_08820 or HLX50_09600 or HLX50_19075 or HLX50_20965 | -
fumarate reductase | Menaquinol 8-c0 + Fumarate-c0 -> Succinate-c0 + Menaquinone 8-c0 | c 8 | - | HLX50_21105 or HLX50_22315 | -
fumarate reductase complex (i.e. FRD, involved in anaerobic respiration, repressed in aerobic respiration) | Ubiquinone-8-c0 + Succinate-c0 -> Ubiquinol-8-c0 + Fumarate-c0 | c 8 | - | HLX50_19445 | -
fumarate reductase | 2-Demethylmenaquinol 8-c0 + Fumarate-c0 -> 2-Demethylmenaquinone 8-c0 + Succinate-c0 | c 8 | - | HLX50_21105 or HLX50_22315 | -
Succinic dehydrogenase | Succinate-c0 + Ubiquinone-6-c0 -> Ubiquinol-6-c0 + Fumarate-c0 | c 8 | - | HLX50_05355 or HLX50_09775 or HLX50_10420 or HLX50_18945 or HLX50_19225 | -
succinate dehydrogenase (menaquinol 7:0 proton) | Fumarate-c0 [c 8] + mql7-e0 [extracellular space] -> Succinate-c0 [c 8] + Menaquinone 7-e0 [extracellular space] | several | - | HLX50_02025 | -
succinate dehydrogenase (menaquinol 7:0 proton) | Succinate-c0 [c 8] + Menaquinone 7-e0 [extracellular space] -> Fumarate-c0 [c 8] + mql7-e0 [extracellular space] | several | - | HLX50_09540 or HLX50_09810 | -
succinate dehydrogenase (methylmenaquinol 7: 0proton) | Fumarate-c0 [c 8] + methymenaquinol 7-e0 [extracellular space] -> Succinate-c0 [c 8] + methylmenaquinone 7-e0 [extracellular space] | several | - | HLX50_02140 or HLX50_04245 or HLX50_08315 | -

Genes: HLX50_07105, HLX50_07185, HLX50_07970, HLX50_16125, HLX50_19530, HLX50_20155, HLX50_22685, HLX50_23205, HLX50_06800, HLX50_19220, HLX50_22355, HLX50_19095, HLX50_22650, HLX50_21900, HLX50_16500, HLX50_08820, HLX50_09600, HLX50_19075, HLX50_20965, HLX50_01295, HLX50_21030, HLX50_10805, HLX50_11265, HLX50_21105, HLX50_22315, HLX50_19445, HLX50_05355, HLX50_09775, HLX50_10420, HLX50_18945, HLX50_19225, HLX50_02025, HLX50_02140, HLX50_04245, HLX50_08315, HLX50_05380, HLX50_09170, HLX50_00330, HLX50_10095, HLX50_09540, HLX50_09810, HLX50_06920, HLX50_18905, HLX50_03500, HLX50_04190, HLX50_09710, HLX50_04830, HLX50_09380

Subsystem: TCA cycle IV (2-oxoglutarate decarboxylase)